One subsystem of 2702.329 (emmamglass/bacterialvaginosis_interactions), a genome-scale metabolic model of Gardnerella vaginalis: 3 reactions and 4 genes.
The model file names no subsystems; reactions are grouped by the subsystem or pathway that their identifiers have in BiGG, VMH, KEGG or MetaCyc, so a group may be only a fragment of its pathway.
Gene identifiers with a prefix, such as gvh:HMPREF9231_0868, appear to be sequence matches in KEGG and can belong to other species.

1. 1,2-Ethanediol:Nad+ Oxidoreductase, EC 1.1.1.77
   1,2-Ethanediol + NAD <=> Glycolaldehyde + NADH + H+  (cytosol)
   Genes: gvh:HMPREF9231_0868

2. Phosphoglycolate Phosphatase, Glyoxysomal, EC 3.1.3.18
   2-Phosphoglycolate + H2O => Glycolate + Phosphate  (cytosol)
   Genes: cgy:CGLY_10085 or gvh:HMPREF9231_0751

3. Formyltetrahydrofolate Hydrolase, EC 3.5.1.10
   H2O + 10-Formyltetrahydrofolate <=> Formate + H+ + Tetrahydrofolate  (cytosol)
   Genes: hae:halTADL_3051

Genes: gvh:HMPREF9231_0868, cgy:CGLY_10085, gvh:HMPREF9231_0751, hae:halTADL_3051

Subsystem: Glyoxylate and dicarboxylate metabolism